Model Exported from COBRA Toolbox (emilpaulitz/PCM): MetaCyc:glycolysis II (from fructose 6-phosphate)
Organism: an organism or community that the file does not name
28 reactions and 17 genes.

reaction | equation | compartment | EC | gene rule | PMID
PyrK_h_EXP_1: Pyr kinase | Adenosine 5-diphosphate + Phosphoenolpyruvate + H+, proton + 0.00453314 prot_G00067 + 0.00471191 prot_G00668 → Adenosine 5-triphosphate + Pyruvate | chloroplast | 2.7.1.40 | ATTanz_1_1G38840 and ATTanz_1_3G32170 | -
R00199: ATP:pyruvate,water phosphotransferase | H2O, water + Adenosine 5-triphosphate + Pyruvate + 0.447034 prot_standard → Adenosine 5-monophosphate + Orthophosphate + Phosphoenolpyruvate + 2 H+, proton | chloroplast | 2.7.9.2 | - | -
PyrK_h_EXP_2: Pyr kinase | Adenosine 5-diphosphate + Phosphoenolpyruvate + H+, proton + 0.00471191 prot_G00668 + 0.00459929 prot_G01376 → Adenosine 5-triphosphate + Pyruvate | chloroplast | 2.7.1.40 | ATTanz_1_3G32170 and ATTanz_1_5G52670 | -
R00756_EXP_1: ATP:D-fructose-6-phosphate 1-phosphotransferase | Adenosine 5-triphosphate + H+, proton + D-Fructose 6-phosphate + 0.447477 prot_G00578 → Adenosine 5-diphosphate + Fructose 1,6-bisphosphate | chloroplast | 2.7.1.11 | ATTanz_1_2G22440 | -
R01512_REV_EXP_1: ATP:3-phospho-D-glycerate 1-phosphotransferase (reversible) | Adenosine 5-diphosphate + 3-Phospho-D-glyceroyl phosphate + 0.00436532 prot_G00077 → Adenosine 5-triphosphate + 3-Phosphoglycerate | chloroplast | 2.7.2.3 | ATTanz_1_1G50360 | -
R00756_EXP_2: ATP:D-fructose-6-phosphate 1-phosphotransferase | Adenosine 5-triphosphate + H+, proton + D-Fructose 6-phosphate + 0.226574 prot_G01427 → Adenosine 5-diphosphate + Fructose 1,6-bisphosphate | chloroplast | 2.7.1.11 | ATTanz_1_5G61120 | -
R01512_REV_EXP_2: ATP:3-phospho-D-glycerate 1-phosphotransferase (reversible) | Adenosine 5-diphosphate + 3-Phospho-D-glyceroyl phosphate + 0.00436922 prot_G00716 → Adenosine 5-triphosphate + 3-Phosphoglycerate | chloroplast | 2.7.2.3 | ATTanz_1_3G21580 | -
R01512_EXP_1: ATP:3-phospho-D-glycerate 1-phosphotransferase | Adenosine 5-triphosphate + 3-Phosphoglycerate + 0.135701 prot_G00077 → Adenosine 5-diphosphate + 3-Phospho-D-glyceroyl phosphate | chloroplast | 2.7.2.3 | ATTanz_1_1G50360 | -
R01061_REV_EXP_1: D-glyceraldehyde-3-phosphate:NAD+ oxidoreductase (phosphorylating) (reversible) | Nicotinamide adenine dinucleotide - reduced + H+, proton + 3-Phospho-D-glyceroyl phosphate + 0.140667 prot_G00090 → Orthophosphate + Glyceraldehyde 3-phosphate + Nicotinamide adenine dinucleotide | chloroplast | 1.2.1.12, 1.2.1.59 | ATTanz_1_1G24980 | -
R01015: D-glyceraldehyde-3-phosphate aldose-ketose-isomerase | Glyceraldehyde 3-phosphate + 0.00227774 prot_G00505 → glycerone phosphate | chloroplast | 5.3.1.1 | ATTanz_1_2G21350 | -
R01015_REV: D-glyceraldehyde-3-phosphate aldose-ketose-isomerase (reversible) | glycerone phosphate + 0.00711163 prot_G00505 → Glyceraldehyde 3-phosphate | chloroplast | 5.3.1.1 | ATTanz_1_2G21350 | -
R01061_EXP_1: D-glyceraldehyde-3-phosphate:NAD+ oxidoreductase (phosphorylating) | Orthophosphate + Glyceraldehyde 3-phosphate + Nicotinamide adenine dinucleotide + 0.0862292 prot_G00090 → Nicotinamide adenine dinucleotide - reduced + H+, proton + 3-Phospho-D-glyceroyl phosphate | chloroplast | 1.2.1.12, 1.2.1.59 | ATTanz_1_1G24980 | -
R01061_REV_EXP_2: D-glyceraldehyde-3-phosphate:NAD+ oxidoreductase (phosphorylating) (reversible) | Nicotinamide adenine dinucleotide - reduced + H+, proton + 3-Phospho-D-glyceroyl phosphate + 0.140475 prot_G00332 → Orthophosphate + Glyceraldehyde 3-phosphate + Nicotinamide adenine dinucleotide | chloroplast | 1.2.1.12, 1.2.1.59 | ATTanz_1_1G71110 | -
R01061_EXP_2: D-glyceraldehyde-3-phosphate:NAD+ oxidoreductase (phosphorylating) | Orthophosphate + Glyceraldehyde 3-phosphate + Nicotinamide adenine dinucleotide + 0.0861111 prot_G00332 → Nicotinamide adenine dinucleotide - reduced + H+, proton + 3-Phospho-D-glyceroyl phosphate | chloroplast | 1.2.1.12, 1.2.1.59 | ATTanz_1_1G71110 | -
R01068_REV_EXP_1: D-fructose-1,6-bisphosphate D-glyceraldehyde-3-phosphate-lyase (glycerone-phosphate-forming) (reversible) | 4 H+, proton + glycerone phosphate + Glyceraldehyde 3-phosphate + 1.22625 prot_G00619 → Fructose 1,6-bisphosphate | chloroplast | 4.1.2.13 | ATTanz_1_2G10470 | -
R00762: D-Fructose-1,6-bisphosphate 1-phosphohydrolase | H2O, water + Fructose 1,6-bisphosphate + 4.18033 prot_G00841 → Orthophosphate + 2 H+, proton + D-Fructose 6-phosphate | chloroplast | 3.1.3.11 | ATTanz_1_3G49720 | -
R01068_REV_EXP_2: D-fructose-1,6-bisphosphate D-glyceraldehyde-3-phosphate-lyase (glycerone-phosphate-forming) (reversible) | 4 H+, proton + glycerone phosphate + Glyceraldehyde 3-phosphate + 1.2401 prot_G00455 → Fructose 1,6-bisphosphate | chloroplast | 4.1.2.13 | ATTanz_1_2G21500 | -
R01068_EXP_1: D-fructose-1,6-bisphosphate D-glyceraldehyde-3-phosphate-lyase (glycerone-phosphate-forming) | Fructose 1,6-bisphosphate + 0.152093 prot_G00619 → 4 H+, proton + glycerone phosphate + Glyceraldehyde 3-phosphate | chloroplast | 4.1.2.13 | ATTanz_1_2G10470 | -
R01068_REV_EXP_3: D-fructose-1,6-bisphosphate D-glyceraldehyde-3-phosphate-lyase (glycerone-phosphate-forming) (reversible) | 4 H+, proton + glycerone phosphate + Glyceraldehyde 3-phosphate + 1.24274 prot_G01192 → Fructose 1,6-bisphosphate | chloroplast | 4.1.2.13 | ATTanz_1_4G46070 | -
R01068_EXP_2: D-fructose-1,6-bisphosphate D-glyceraldehyde-3-phosphate-lyase (glycerone-phosphate-forming) | Fructose 1,6-bisphosphate + 0.153811 prot_G00455 → 4 H+, proton + glycerone phosphate + Glyceraldehyde 3-phosphate | chloroplast | 4.1.2.13 | ATTanz_1_2G21500 | -
R01068_EXP_3: D-fructose-1,6-bisphosphate D-glyceraldehyde-3-phosphate-lyase (glycerone-phosphate-forming) | Fructose 1,6-bisphosphate + 0.154139 prot_G01192 → 4 H+, proton + glycerone phosphate + Glyceraldehyde 3-phosphate | chloroplast | 4.1.2.13 | ATTanz_1_4G46070 | -
R01512_EXP_2: ATP:3-phospho-D-glycerate 1-phosphotransferase | Adenosine 5-triphosphate + 3-Phosphoglycerate + 0.135823 prot_G00716 → Adenosine 5-diphosphate + 3-Phospho-D-glyceroyl phosphate | chloroplast | 2.7.2.3 | ATTanz_1_3G21580 | -
R01518_REV_EXP_1: D-phosphoglycerate 2,3-phosphomutase (reversible) | 3-Phosphoglycerate + 0.0163868 prot_G00140 → 2-Phosphoglycerate | chloroplast | 5.4.2.11, 5.4.2.12 | ATTanz_1_1G30420 | -
R00658: 2-phospho-D-glycerate hydro-lyase (phosphoenolpyruvate-forming) | 2-Phosphoglycerate + 0.0517645 prot_G00001 → H2O, water + Phosphoenolpyruvate | chloroplast | 4.2.1.11 | ATTanz_1_1G65910 | -
R00658_REV: 2-phospho-D-glycerate hydro-lyase (phosphoenolpyruvate-forming) (reversible) | H2O, water + Phosphoenolpyruvate + 0.349452 prot_G00001 → 2-Phosphoglycerate | chloroplast | 4.2.1.11 | ATTanz_1_1G65910 | -
R01518_EXP_1: D-phosphoglycerate 2,3-phosphomutase | 2-Phosphoglycerate + 0.00271406 prot_G00140 → 3-Phosphoglycerate | chloroplast | 5.4.2.11, 5.4.2.12 | ATTanz_1_1G30420 | -
R01518_REV_EXP_2: D-phosphoglycerate 2,3-phosphomutase (reversible) | 3-Phosphoglycerate + 0.016358 prot_G00324 → 2-Phosphoglycerate | chloroplast | 5.4.2.11, 5.4.2.12 | ATTanz_1_1G69650 | -
R01518_EXP_2: D-phosphoglycerate 2,3-phosphomutase | 2-Phosphoglycerate + 0.00270929 prot_G00324 → 3-Phosphoglycerate | chloroplast | 5.4.2.11, 5.4.2.12 | ATTanz_1_1G69650 | -